Lachnospiraceae_species_MODEL (pavan-kumar-s/community_modelling): Riboflavin metabolism
Organism: an organism or community that the file does not name
9 reactions and 5 genes.
The model file names no subsystems; reactions are grouped by the subsystem or pathway that their identifiers have in BiGG, VMH, KEGG or MetaCyc, so a group may be only a fragment of its pathway.

- D-Ribulose5-phosphate -> Formate + H+ + 3-4-dihydroxy-2-butanone4-phosphate in the cytosol. D-ribulose 5-phosphate formate-lyase (L-3,4-dihydroxybutan-2-one 4-phosphate-forming) (EC 4.1.99.12), encoded by Lachnospiraceae_species.CDS.1832.
- 4--1-D-Ribitylamino-5-aminouracil + 3-4-dihydroxy-2-butanone4-phosphate -> 2 H2O + Phosphate + H+ + 6-7-Dimethyl-8--1-D-ribityllumazine in the cytosol. 5-amino-6-(D-ribitylamino)uracil butanedionetransferase (EC 2.5.1.78), encoded by Lachnospiraceae_species.CDS.1831.
- H+ + 2 6-7-Dimethyl-8--1-D-ribityllumazine -> Riboflavin + 4--1-D-Ribitylamino-5-aminouracil in the cytosol. 6,7-Dimethyl-8-(1-D-ribityl)lumazine:6,7-dimethyl-8-(1-D-ribityl)lumazine 2,3-butanediyltransferase (EC 2.5.1.9), encoded by Lachnospiraceae_species.CDS.1833.
- ATP + Riboflavin <-> ADP + FMN + H+ in the cytosol. ATP:riboflavin 5'-phosphotransferase (EC 2.7.1.26), encoded by Lachnospiraceae_species.CDS.1551.
- ATP + FMN -> PPi + FAD in the cytosol. ATP:FMN adenylyltransferase (EC 2.7.7.2), encoded by Lachnospiraceae_species.CDS.1551.
- 3 H2O + GTP -> PPi + Formate + 3 H+ + 2,5-Diamino-6-(5'-phosphoribosylamino)-4-pyrimidineone in the cytosol. GTP 7,8-8,9-dihydrolase (diphosphate-forming) (EC 3.5.4.25), encoded by Lachnospiraceae_species.CDS.1832.
- H2O + H+ + 2,5-Diamino-6-(5'-phosphoribosylamino)-4-pyrimidineone -> NH3 + 5-Amino-6--5-phosphoribosylaminouracil in the cytosol. 2,5-Diamino-6-hydroxy-4-(5-phosphoribosylamino)-pyrimidine 2-aminohydrolase (EC 3.5.4.26), encoded by Lachnospiraceae_species.CDS.1834.
- NADP + 5-Amino-6--5-phosphoribitylaminouracil <-> NADPH + H+ + 5-Amino-6--5-phosphoribosylaminouracil in the cytosol. 5-amino-6-(5-phosphoribitylamino)uracil:NADP+ 1'-oxidoreductase (EC 1.1.1.193), encoded by Lachnospiraceae_species.CDS.1834.
- H2O + H+ + 2,5-diamino-6-ribitylamino-4(3H)-pyrimidinone 5'-phosphate -> NH3 + 5-Amino-6--5-phosphoribitylaminouracil in the cytosol. 2,5-diamino-6-ribitylamino-4(3H)-pyrimidinone 5'-phosphate deaminase (EC 3.5.4.-), encoded by Lachnospiraceae_species.CDS.1834.